One subsystem of AGORA2 Acinetobacter baumannii WC A 92, a genome-scale metabolic model of Acinetobacter baumannii WC A 92, version 2.01: 302 reactions (part 2 of 2).

148. Glycylproline diffusion extracellular to periplasm
   Glycylproline [extracellular space] <-> Glycylproline [periplasm]

149. Glycyl-L-proline transport via ABC system, periplasmatic
   ATP [cytosol] + Glycylproline [periplasm] + H2O [cytosol] -> ADP [cytosol] + Glycylproline [cytosol] + H+ [cytosol] + phosphate [cytosol]

150. Glycyl-L-tyrosine diffusion extracellular to periplasm
   Glycyl-L-tyrosine [extracellular space] <-> Glycyl-L-tyrosine [periplasm]

151. Glycyl-L-tyrosine transport via ABC system, periplasmatic
   ATP [cytosol] + Glycyl-L-tyrosine [periplasm] + H2O [cytosol] -> ADP [cytosol] + Glycyl-L-tyrosine [cytosol] + H+ [cytosol] + phosphate [cytosol]

152. Glycine diffusion extracellular to periplasm
   Glycine [extracellular space] <-> Glycine [periplasm]

153. Glycine Reversible Transport via Proton Symport, periplasmatic
   Glycine [periplasm] + H+ [periplasm] <-> Glycine [cytosol] + H+ [cytosol]

154. Water diffusion extracellular to periplasm
   H2O [extracellular space] <-> H2O [periplasm]

155. H2O Transport via Diffusion, periplasmatic
   H2O [periplasm] <-> H2O [cytosol]

156. Malonate diffusion extracellular to periplasm
   Malonate [extracellular space] <-> Malonate [periplasm]

157. Transport of malonate [extraorganism-cytosol](secondary symport), periplasmatic
   Malonate [periplasm] + Sodium [periplasm] <-> Malonate [cytosol] + Sodium [cytosol]

158. hexanesulfonate diffusion extracellular to periplasm
   hexanesulfonate [extracellular space] <-> hexanesulfonate [periplasm]

159. hexanesulfonate transport via ABC system, periplasmatic
   ATP [cytosol] + H2O [cytosol] + hexanesulfonate [periplasm] -> ADP [cytosol] + H+ [cytosol] + hexanesulfonate [cytosol] + phosphate [cytosol]

160. Mercury (Hg+2) ABC transporter, periplasmatic
   ATP [cytosol] + H2O [cytosol] + Hg2+ [cytosol] -> ADP [cytosol] + H+ [cytosol] + Hg2+ [periplasm] + phosphate [cytosol]

161. Hg2+ diffusion extracellular to periplasm
   Hg2+ [extracellular space] <-> Hg2+ [periplasm]

162. L-histidine diffusion extracellular to periplasm
   L-histidine [extracellular space] <-> L-histidine [periplasm]

163. Transport of L-Histidine by Y+ Transporter, periplasmatic
   L-histidine [cytosol] <-> L-histidine [periplasm]

164. L-histidine transport via ABC system, periplasmatic, EC 3.6.3.21
   ATP [cytosol] + H2O [cytosol] + L-histidine [periplasm] -> ADP [cytosol] + H+ [cytosol] + L-histidine [cytosol] + phosphate [cytosol]

165. L histidine transport in via proton symport, periplasmatic
   H+ [periplasm] + L-histidine [periplasm] -> H+ [cytosol] + L-histidine [cytosol]

166. Hypoxanthine diffusion extracellular to periplasm
   Hypoxanthine [extracellular space] <-> Hypoxanthine [periplasm]

167. Hypoxanthine Transport, periplasmatic
   Hypoxanthine [periplasm] <-> Hypoxanthine [cytosol]

168. proton diffusion extracellular to periplasm
   H+ [extracellular space] <-> H+ [periplasm]

169. L-isoleucine diffusion extracellular to periplasm
   L-isoleucine [extracellular space] <-> L-isoleucine [periplasm]

170. L-isoleucine reversible transport via proton symport, periplasmatic
   H+ [periplasm] + L-isoleucine [periplasm] <-> H+ [cytosol] + L-isoleucine [cytosol]

171. Isethionic acid diffusion extracellular to periplasm
   Isethionic acid [extracellular space] <-> Isethionic acid [periplasm]

172. isethionate transport via ABC system, periplasmatic
   ATP [cytosol] + H2O [cytosol] + Isethionic acid [periplasm] -> ADP [cytosol] + H+ [cytosol] + Isethionic acid [cytosol] + phosphate [cytosol]

173. D-lactate diffusion extracellular to periplasm
   D-lactate [extracellular space] <-> D-lactate [periplasm]

174. D-Lactate Transport via Proton Symport, periplasmatic
   H+ [periplasm] + D-lactate [periplasm] <-> H+ [cytosol] + D-lactate [cytosol]

175. L-lactate diffusion extracellular to periplasm
   L-lactate [extracellular space] <-> L-lactate [periplasm]

176. L-Lactate Reversible Transport via Proton Symport, periplasmatic
   H+ [periplasm] + L-lactate [periplasm] <-> H+ [cytosol] + L-lactate [cytosol]

177. L-cysteate(1-) diffusion extracellular to periplasm
   L-cysteate(1-) [extracellular space] <-> L-cysteate(1-) [periplasm]

178. L-cysteate transport via ABC system, periplasmatic
   L-cysteate(1-) [periplasm] + ATP [cytosol] + H2O [cytosol] -> L-cysteate(1-) [cytosol] + ADP [cytosol] + H+ [cytosol] + phosphate [cytosol]

179. L-leucine diffusion extracellular to periplasm
   L-leucine [extracellular space] <-> L-leucine [periplasm]

180. L-leucine reversible transport via proton symport, periplasmatic
   H+ [periplasm] + L-leucine [periplasm] <-> H+ [cytosol] + L-leucine [cytosol]

181. L-lysine diffusion extracellular to periplasm
   L-lysine [extracellular space] <-> L-lysine [periplasm]

182. L-lysine transport out via proton antiport (cytoplasm to extracellular), periplasmatic
   H+ [periplasm] + L-lysine [cytosol] -> H+ [cytosol] + L-lysine [periplasm]

183. Maltose diffusion extracellular to periplasm
   Maltose [extracellular space] <-> Maltose [periplasm]

184. maltose transport via PEP:Pyr PTS, periplasmatic
   Maltose [periplasm] + Phosphoenolpyruvate [cytosol] -> Maltose 6-phosphate [cytosol] + Pyruvate [cytosol]

185. (S)-malate(2-) diffusion extracellular to periplasm
   L-malate [extracellular space] <-> L-malate [periplasm]

186. Malate transport via proton symport (2 H), periplasmatic
   2 H+ [periplasm] + L-malate [periplasm] -> 2 H+ [cytosol] + L-malate [cytosol]

187. L-malate reversible transport via proton symport, periplasmatic
   H+ [periplasm] + L-malate [periplasm] <-> H+ [cytosol] + L-malate [cytosol]

188. D-Mannose diffusion extracellular to periplasm
   D-Mannose [extracellular space] <-> D-Mannose [periplasm]

189. D-mannose transport via PEP:Pyr PTS, periplasmatic
   D-Mannose [periplasm] + Phosphoenolpyruvate [cytosol] -> D-Mannose 6-phosphate [cytosol] + Pyruvate [cytosol]

190. methanol diffusion extracellular to periplasm
   methanol [extracellular space] <-> methanol [periplasm]

191. Methanol Diffusion, periplasmatic
   methanol [periplasm] <-> methanol [cytosol]

192. L-methionyl-L-alanine diffusion extracellular to periplasm
   L-methionyl-L-alanine [extracellular space] <-> L-methionyl-L-alanine [periplasm]

193. L-methionyl-L-alanine transport via ABC system, periplasmatic
   ATP [cytosol] + H2O [cytosol] + L-methionyl-L-alanine [periplasm] -> ADP [cytosol] + H+ [cytosol] + L-methionyl-L-alanine [cytosol] + phosphate [cytosol]

194. L-methionine-R-sulfoxide diffusion extracellular to periplasm
   L-methionine-R-sulfoxide [extracellular space] <-> L-methionine-R-sulfoxide [periplasm]

195. L-methionine R-oxide transport via ABC system, periplasmatic
   ATP [cytosol] + H2O [cytosol] + L-methionine-R-sulfoxide [periplasm] -> ADP [cytosol] + H+ [cytosol] + L-methionine-R-sulfoxide [cytosol] + phosphate [cytosol]

196. L-Methionine Sulfoxide diffusion extracellular to periplasm
   L-Methionine Sulfoxide [extracellular space] <-> L-Methionine Sulfoxide [periplasm]

197. L-methionine S-oxide transport via ABC system, periplasmatic
   ATP [cytosol] + H2O [cytosol] + L-Methionine Sulfoxide [periplasm] -> ADP [cytosol] + H+ [cytosol] + L-Methionine Sulfoxide [cytosol] + phosphate [cytosol]

198. D-Methionine diffusion extracellular to periplasm
   D-Methionine [extracellular space] <-> D-Methionine [periplasm]

199. D-methionine transport via ABC system, periplasmatic
   ATP [cytosol] + H2O [cytosol] + D-Methionine [periplasm] -> ADP [cytosol] + H+ [cytosol] + D-Methionine [cytosol] + phosphate [cytosol]

200. L-methionine diffusion extracellular to periplasm
   L-methionine [extracellular space] <-> L-methionine [periplasm]

201. L-methionine transport via ABC system, periplasmatic
   ATP [cytosol] + H2O [cytosol] + L-methionine [periplasm] -> ADP [cytosol] + H+ [cytosol] + L-methionine [cytosol] + phosphate [cytosol]

202. magnesium diffusion extracellular to periplasm
   magnesium [extracellular space] <-> magnesium [periplasm]

203. magnesium transport via ABC system, periplasmatic
   ATP [cytosol] + H2O [cytosol] + magnesium [periplasm] -> ADP [cytosol] + H+ [cytosol] + magnesium [cytosol] + phosphate [cytosol]

204. magnesium transport in/out via permease (no H+), periplasmatic
   magnesium [cytosol] <-> magnesium [periplasm]

205. Menaquinone Secretion/ Uptake (Menaquinone 8), periplasmatic
   Menaquinone 8 [cytosol] <-> Menaquinone 8 [periplasm]

206. Menaquinone 8 diffusion extracellular to periplasm
   Menaquinone 8 [extracellular space] <-> Menaquinone 8 [periplasm]

207. Mn2+ diffusion extracellular to periplasm
   Mn2+ [extracellular space] <-> Mn2+ [periplasm]

208. manganese transport in via proton symport, periplasmatic
   H+ [periplasm] + Mn2+ [periplasm] -> H+ [cytosol] + Mn2+ [cytosol]

209. D-Mannitol diffusion extracellular to periplasm
   D-Mannitol [extracellular space] <-> D-Mannitol [periplasm]

210. mannitol transport via PEP:Pyr PTS, periplasmatic
   D-Mannitol [periplasm] + Phosphoenolpyruvate [cytosol] -> D-Mannitol 1-phosphate [cytosol] + Pyruvate [cytosol]

211. 3-(n-Morpholino)Propanesulfonic Acid diffusion extracellular to periplasm
   3-(n-Morpholino)Propanesulfonic Acid [extracellular space] <-> 3-(n-Morpholino)Propanesulfonic Acid [periplasm]

212. MOPS transport via ABC system, periplasmatic
   ATP [cytosol] + H2O [cytosol] + 3-(n-Morpholino)Propanesulfonic Acid [periplasm] -> ADP [cytosol] + H+ [cytosol] + 3-(n-Morpholino)Propanesulfonic Acid [cytosol] + phosphate [cytosol]

213. methanesulfonate diffusion extracellular to periplasm
   methanesulfonate [extracellular space] <-> methanesulfonate [periplasm]

214. methanesulfonate transport via ABC system (periplasm), periplasmatic
   ATP [cytosol] + H2O [cytosol] + methanesulfonate [periplasm] -> ADP [cytosol] + H+ [cytosol] + methanesulfonate [cytosol] + phosphate [cytosol]

215. Sodium diffusion extracellular to periplasm
   Sodium [extracellular space] <-> Sodium [periplasm]

216. Nicotinate diffusion extracellular to periplasm
   Nicotinate [extracellular space] <-> Nicotinate [periplasm]

217. Uptake of Nicotinic Acid , periplasmatic
   Nicotinate [periplasm] -> Nicotinate [cytosol]

218. Nitrosochloramphenicol diffusion extracellular to periplasm
   Nitrosochloramphenicol [extracellular space] <-> Nitrosochloramphenicol [periplasm]

219. Nitrosochloramphenicol transport, reversible, hypothetical reaction, periplasmatic
   Nitrosochloramphenicol [periplasm] <-> Nitrosochloramphenicol [cytosol]

220. Transport of Ammonium ion, periplasmatic
   Ammonium [periplasm] <-> Ammonium [cytosol]

221. Ammonium diffusion extracellular to periplasm
   Ammonium [extracellular space] <-> Ammonium [periplasm]

222. Nitrite diffusion extracellular to periplasm
   Nitrite [extracellular space] <-> Nitrite [periplasm]

223. Nitrate diffusion extracellular to periplasm
   Nitrate [extracellular space] <-> Nitrate [periplasm]

224. nitrate transport via ABC system, periplasmatic, EC 3.6.3.26
   ATP [cytosol] + H2O [cytosol] + Nitrate [periplasm] -> ADP [cytosol] + H+ [cytosol] + Nitrate [cytosol] + phosphate [cytosol]

225. nitrate transport in via proton symport, periplasmatic
   H+ [periplasm] + Nitrate [periplasm] -> H+ [cytosol] + Nitrate [cytosol]

226. Nitrazepam, Benzalin, Neozepam diffusion extracellular to periplasm
   Nitrazepam, Benzalin, Neozepam [extracellular space] <-> Nitrazepam, Benzalin, Neozepam [periplasm]

227. Nitrazepam transport, reversible, hypothetical reaction, periplasmatic
   Nitrazepam, Benzalin, Neozepam [periplasm] <-> Nitrazepam, Benzalin, Neozepam [cytosol]

228. O2 transport in via diffusion, periplasmatic
   O2 [periplasm] -> O2 [cytosol]

229. O2 diffusion extracellular to periplasm
   O2 [extracellular space] <-> O2 [periplasm]

230. octadecanoate (n-C18:0) diffusion extracellular to periplasm
   octadecanoate (n-C18:0) [extracellular space] <-> octadecanoate (n-C18:0) [periplasm]

231. Octadecanoate transport via proton symport, periplasmatic
   H+ [periplasm] + octadecanoate (n-C18:0) [periplasm] -> H+ [cytosol] + octadecanoate (n-C18:0) [cytosol]

232. Oxalate secretion by diffusion, periplasmatic
   oxalate(2-) [cytosol] -> oxalate(2-) [periplasm]

233. oxalate(2-) diffusion extracellular to periplasm
   oxalate(2-) [extracellular space] <-> oxalate(2-) [periplasm]

234. phenylacetate diffusion extracellular to periplasm
   phenylacetate [extracellular space] <-> phenylacetate [periplasm]

235. phenylacetate transport in via proton symporter, periplasmatic
   H+ [periplasm] + phenylacetate [periplasm] <-> H+ [cytosol] + phenylacetate [cytosol]

236. Lead diffusion extracellular to periplasm
   Lead [extracellular space] <-> Lead [periplasm]

237. Lead (Pb+2) ABC transporter, periplasmatic
   ATP [cytosol] + H2O [cytosol] + Lead [cytosol] -> ADP [cytosol] + H+ [cytosol] + Lead [periplasm] + phosphate [cytosol]

238. Protoheme diffusion extracellular to periplasm
   Protoheme [extracellular space] <-> Protoheme [periplasm]

239. Heme transport via ABC system, periplasmatic
   ATP [cytosol] + H2O [cytosol] + Protoheme [periplasm] -> ADP [cytosol] + H+ [cytosol] + Protoheme [cytosol] + phosphate [cytosol]

240. L-phenylalanine diffusion extracellular to periplasm
   L-phenylalanine [extracellular space] <-> L-phenylalanine [periplasm]

241. L-phenylalanine reversible transport via proton symport, periplasmatic
   H+ [periplasm] + L-phenylalanine [periplasm] <-> H+ [cytosol] + L-phenylalanine [cytosol]

242. keto-phenylpyruvate diffusion extracellular to periplasm
   keto-phenylpyruvate [extracellular space] <-> keto-phenylpyruvate [periplasm]

243. Phenylpyruvate transport in via proton symport reversible, periplasmatic
   H+ [periplasm] + keto-phenylpyruvate [periplasm] <-> H+ [cytosol] + keto-phenylpyruvate [cytosol]

244. Pimelate diffusion extracellular to periplasm
   Pimelate [extracellular space] <-> Pimelate [periplasm]

245. pimelate transport via diffusion, reversible, periplasmatic
   Pimelate [periplasm] <-> Pimelate [cytosol]

246. phosphate transport via ABC system, periplasmatic
   ATP [cytosol] + H2O [cytosol] + phosphate [periplasm] -> ADP [cytosol] + H+ [cytosol] + 2 phosphate [cytosol]

247. PIt6b irreversible, periplasmatic
   H+ [periplasm] + phosphate [periplasm] -> H+ [cytosol] + phosphate [cytosol]

248. PIt7ir, periplasmatic
   3 Sodium [periplasm] + phosphate [periplasm] -> 3 Sodium [cytosol] + phosphate [cytosol]

249. hydrogenphosphate diffusion extracellular to periplasm
   phosphate [extracellular space] <-> phosphate [periplasm]

250. (R)-Pantothenate diffusion extracellular to periplasm
   (R)-Pantothenate [extracellular space] <-> (R)-Pantothenate [periplasm]

251. Pantothenate sodium symporter, periplasmatic
   Sodium [periplasm] + (R)-Pantothenate [periplasm] -> Sodium [cytosol] + (R)-Pantothenate [cytosol]

252. Diphosphate export via proton symport, periplasmatic
   H+ [cytosol] + Diphosphate [cytosol] -> H+ [periplasm] + Diphosphate [periplasm]

253. Diphosphate diffusion extracellular to periplasm
   Diphosphate [extracellular space] <-> Diphosphate [periplasm]

254. L-proline diffusion extracellular to periplasm
   L-proline [extracellular space] <-> L-proline [periplasm]

255. Transport of Proline via Pat4, periplasmatic
   L-proline [periplasm] <-> L-proline [cytosol]

256. L-proline transport via ABC system, periplasmatic
   ATP [cytosol] + H2O [cytosol] + L-proline [periplasm] -> ADP [cytosol] + H+ [cytosol] + phosphate [cytosol] + L-proline [cytosol]

257. L proline transport in via proton symport, periplasmatic
   H+ [periplasm] + L-proline [periplasm] -> H+ [cytosol] + L-proline [cytosol]

258. Na+/Proline-L Symporter, periplasmatic
   Sodium [periplasm] + L-proline [periplasm] -> Sodium [cytosol] + L-proline [cytosol]

259. R406 diffusion extracellular to periplasm
   R406 [extracellular space] <-> R406 [periplasm]

260. R788 (Fostamatinib) diffusion extracellular to periplasm
   R788 (Fostamatinib) [extracellular space] <-> R788 (Fostamatinib) [periplasm]

261. Riboflavin diffusion extracellular to periplasm
   Riboflavin [extracellular space] <-> Riboflavin [periplasm]

262. riboflavin transport in via proton symport reversible, periplasmatic
   H+ [periplasm] + Riboflavin [periplasm] <-> H+ [cytosol] + Riboflavin [cytosol]

263. Salicin diffusion extracellular to periplasm
   Salicin [extracellular space] <-> Salicin [periplasm]

264. salicin transport via PEP:Pyr PTS, periplasmatic
   Phosphoenolpyruvate [cytosol] + Salicin [periplasm] -> Pyruvate [cytosol] + Salicin 6-phosphate [cytosol]

265. D-glucitol diffusion extracellular to periplasm
   D-glucitol [extracellular space] <-> D-glucitol [periplasm]

266. D sorbitol transport via PEPPyr PTS, periplasmatic
   Phosphoenolpyruvate [cytosol] + D-glucitol [periplasm] -> Pyruvate [cytosol] + D-Sorbitol 6-phosphate [cytosol]

267. D-serine diffusion extracellular to periplasm
   D-serine [extracellular space] <-> D-serine [periplasm]

268. d_Serine transport via proton symport, periplasmatic
   H+ [periplasm] + D-serine [periplasm] <-> H+ [cytosol] + D-serine [cytosol]

269. L-serine diffusion extracellular to periplasm
   L-serine [extracellular space] <-> L-serine [periplasm]

270. L-serine reversible transport via proton symport, periplasmatic
   H+ [periplasm] + L-serine [periplasm] <-> H+ [cytosol] + L-serine [cytosol]

271. sulfate diffusion extracellular to periplasm
   sulfate [extracellular space] <-> sulfate [periplasm]

272. sulfate transport in via proton symport, periplasmatic
   H+ [periplasm] + sulfate [periplasm] <-> H+ [cytosol] + sulfate [cytosol]

273. sulfate transport via ABC system, periplasmatic, EC 3.6.3.25
   ATP [cytosol] + H2O [cytosol] + sulfate [periplasm] -> ADP [cytosol] + H+ [cytosol] + phosphate [cytosol] + sulfate [cytosol]

274. Spermidine diffusion extracellular to periplasm
   Spermidine [extracellular space] <-> Spermidine [periplasm]

275. spermidine transport via ABC system, periplasmatic, EC 3.6.3.31
   ATP [cytosol] + H2O [cytosol] + Spermidine [periplasm] -> ADP [cytosol] + H+ [cytosol] + phosphate [cytosol] + Spermidine [cytosol]

276. Succinate diffusion extracellular to periplasm
   Succinate [extracellular space] <-> Succinate [periplasm]

277. succinate transport via proton symport (2 H), periplasmatic
   2 H+ [periplasm] + Succinate [periplasm] -> 2 H+ [cytosol] + Succinate [cytosol]

278. Succinate transport via diffusion, periplasmatic
   Succinate [cytosol] <-> Succinate [periplasm]

279. Sucrose diffusion extracellular to periplasm
   Sucrose [extracellular space] <-> Sucrose [periplasm]

280. sucrose transport via PEP:Pyr PTS, periplasmatic
   Phosphoenolpyruvate [cytosol] + Sucrose [periplasm] -> Pyruvate [cytosol] + Sucrose 6-phosphate [cytosol]

281. sulfoacetate diffusion extracellular to periplasm
   sulfoacetate [extracellular space] <-> sulfoacetate [periplasm]

282. sulfoacetate transport via ABC system, periplasmatic
   ATP [cytosol] + H2O [cytosol] + sulfoacetate [periplasm] -> ADP [cytosol] + H+ [cytosol] + phosphate [cytosol] + sulfoacetate [cytosol]

283. Taurine diffusion extracellular to periplasm
   Taurine [extracellular space] <-> Taurine [periplasm]

284. taurine transport via ABC system, periplasmatic, EC 3.6.3.36
   ATP [cytosol] + H2O [cytosol] + Taurine [periplasm] -> ADP [cytosol] + H+ [cytosol] + phosphate [cytosol] + Taurine [cytosol]

285. Thiamin diffusion extracellular to periplasm
   Thiamin [extracellular space] <-> Thiamin [periplasm]

286. Thiamine Transport in via Proton Antiport, periplasmatic
   H+ [cytosol] + Thiamin [periplasm] <-> H+ [periplasm] + Thiamin [cytosol]

287. Trehalose diffusion extracellular to periplasm
   Trehalose [extracellular space] <-> Trehalose [periplasm]

288. trehalose transport via PEP:Pyr PTS, periplasmatic, EC 2.7.1.69
   Phosphoenolpyruvate [cytosol] + Trehalose [periplasm] -> Pyruvate [cytosol] + alpha,alpha-Trehalose 6-phosphate [cytosol]

289. L-tryptophan diffusion extracellular to periplasm
   L-tryptophan [extracellular space] <-> L-tryptophan [periplasm]

290. L-tryptophan reversible transport via proton symport, periplasmatic
   H+ [periplasm] + L-tryptophan [periplasm] <-> H+ [cytosol] + L-tryptophan [cytosol]

291. thiosulfate(2-) diffusion extracellular to periplasm
   thiosulfate(2-) [extracellular space] <-> thiosulfate(2-) [periplasm]

292. thiosulfate transport via ABC system, periplasmatic, EC 3.6.3.25
   ATP [cytosol] + H2O [cytosol] + thiosulfate(2-) [periplasm] -> ADP [cytosol] + H+ [cytosol] + phosphate [cytosol] + thiosulfate(2-) [cytosol]

293. tetradecanoate (n-C14:0) diffusion extracellular to periplasm
   tetradecanoate (n-C14:0) [extracellular space] <-> tetradecanoate (n-C14:0) [periplasm]

294. Tetradecanoate (Transport), periplasmatic
   tetradecanoate (n-C14:0) [periplasm] <-> tetradecanoate (n-C14:0) [cytosol]

295. L-tyrosine diffusion extracellular to periplasm
   L-tyrosine [extracellular space] <-> L-tyrosine [periplasm]

296. L-tyrosine reversible transport via proton symport, periplasmatic
   H+ [periplasm] + L-tyrosine [periplasm] <-> H+ [cytosol] + L-tyrosine [cytosol]

297. uracil diffusion extracellular to periplasm
   uracil [extracellular space] <-> uracil [periplasm]

298. uracil transport in via proton symport, periplasmatic
   H+ [periplasm] + uracil [periplasm] -> H+ [cytosol] + uracil [cytosol]

299. L-valine diffusion extracellular to periplasm
   L-valine [extracellular space] <-> L-valine [periplasm]

300. L-valine reversible transport via proton symport, periplasmatic
   H+ [periplasm] + L-valine [periplasm] <-> H+ [cytosol] + L-valine [cytosol]

301. Xanthine diffusion extracellular to periplasm
   Xanthine [extracellular space] <-> Xanthine [periplasm]

302. xanthine transport in via proton symport, periplasmatic
   H+ [periplasm] + Xanthine [periplasm] -> H+ [cytosol] + Xanthine [cytosol]

Subsystem: Transport, periplasmatic